Tyrosine, Tryptophan, and Phenylalanine Metabolism in Fusobacterium mortiferum ATCC 9817
Subsystem of EMBL GEMs Fusobacterium mortiferum ATCC 9817, a genome-scale metabolic model of Fusobacterium mortiferum ATCC 9817. It holds 14 reactions and 12 genes.
The model file names no subsystems; reactions are grouped by the subsystem or pathway that their identifiers have in BiGG, VMH, KEGG or MetaCyc, so a group may be only a fragment of its pathway.

1. 3-deoxy-D-arabino-heptulosonate 7-phosphate synthetase (DDPA), EC 2.5.1.54
   D-Erythrose 4-phosphate + H2O + Phosphoenolpyruvate -> 2-Dehydro-3-deoxy-D-arabino-heptonate 7-phosphate + Phosphate  (cytosol)
   Genes: aroF [WP_005883261_1]

2. 3-dehydroquinate synthase (DHQS), EC 4.2.3.4
   2-Dehydro-3-deoxy-D-arabino-heptonate 7-phosphate -> 3-Dehydroquinate + Phosphate  (cytosol)
   Genes: C4N19_RS08025 [WP_005884795_1] or aroB [WP_005886918_1]

3. 3-dehydroquinate dehydratase, irreversible (DHQTi), EC 4.2.1.10
   3-Dehydroquinate -> 3-Dehydroshikimate + H2O  (cytosol)
   Genes: aroQ [WP_005887042_1]

4. Shikimate dehydrogenase (SHK3Dr), EC 1.1.1.282
   3-Dehydroshikimate + H+ + Nicotinamide adenine dinucleotide phosphate - reduced <-> Nicotinamide adenine dinucleotide phosphate + Shikimate  (cytosol)
   Genes: aroE [WP_005887041_1]

5. Shikimate kinase (SHKK), EC 2.7.1.71
   ATP + Shikimate -> ADP + H+ + Shikimate 5-phosphate  (cytosol)
   Genes: C4N19_RS08025 [WP_005884795_1]

6. 3-phosphoshikimate 1-carboxyvinyltransferase (PSCVT), EC 2.5.1.19
   Phosphoenolpyruvate + Shikimate 5-phosphate <-> 5-O-(1-Carboxyvinyl)-3-phosphoshikimate + Phosphate  (cytosol)
   Genes: aroA [WP_005883549_1]

7. Chorismate synthase (CHORS), EC 4.2.3.5
   5-O-(1-Carboxyvinyl)-3-phosphoshikimate -> Chorismate + Phosphate  (cytosol)
   Genes: aroC [WP_005887040_1]

8. Chorismate mutase (CHORM), EC 5.4.99.5
   Chorismate -> Prephenate  (cytosol)
   Genes: aroF [WP_005883261_1] or C4N19_RS13375 [WP_005886408_1] or C4N19_RS13260 [WP_005886440_1]

9. Prephenate dehydrogenase (PPND), EC 1.3.1.12
   Nicotinamide adenine dinucleotide + Prephenate -> 3-(4-Hydroxyphenyl)pyruvate + CO2 + Nicotinamide adenine dinucleotide - reduced  (cytosol)

10. Indolepyruvate ferredoxin oxidoreductase (hydroxyphenylpyvurate) (IOR3b)
   3-(4-Hydroxyphenyl)pyruvate + Coenzyme A + Ferredoxin (oxidized form 4:2) <-> CO2 + H+ + 4 Hydroxyphenylacetyl CoA C29H42N7O18P3S + Ferredoxin (reduced form 4:2)  (cytosol)

11. Tyrosine transaminase (TYRTA), EC 2.6.1.1, 2.6.1.5, 2.6.1.57
   2-Oxoglutarate + L-Tyrosine <-> 3-(4-Hydroxyphenyl)pyruvate + L-Glutamate  (cytosol)
   Genes: pdxR [WP_005883180_1] or C4N19_RS04595 [WP_005883568_1] or C4N19_RS08360 [WP_005884911_1]

12. Phenylalanine transaminase (PHETA1), EC 2.6.1.9
   2-Oxoglutarate + L-Phenylalanine <-> L-Glutamate + Phenylpyruvate  (cytosol)
   Genes: pdxR [WP_005883180_1] or C4N19_RS04595 [WP_005883568_1] or C4N19_RS08360 [WP_005884911_1]

13. Prephenate dehydratase (PPNDH), EC 4.2.1.91
   H+ + Prephenate -> CO2 + H2O + Phenylpyruvate  (cytosol)
   Genes: C4N19_RS13260 [WP_005886440_1]

14. Indole 3 pyruvate decarboxylase (INDPYRD), EC 4.1.1.74
   H+ + Indolepyruvate <-> CO2 + Indole 3 acetaldehyde  (cytosol)

Genes: aroF, C4N19_RS13375, C4N19_RS13260, aroC, C4N19_RS08025, aroB, aroQ, pdxR, C4N19_RS04595, C4N19_RS08360, aroA, aroE